# Carbon metabolism - Agrobacterium pusense CFBP5875
KEGG pathway rpus01200
Organism: Agrobacterium pusense CFBP5875 (Prokaryotes > Bacteria > Alphaproteobacteria > Agrobacterium)
Genes are placed on KEGG's reference pathway by orthology. The organism may not use every step.
Class: Pathway map

Pentose phosphate pathway (Pentose phosphate cycle) (module M00004, complete in this genome)
Step 1: beta-D-Glucose 6-phosphate => D-Glucono-1,5-lactone 6-phosphate. beta-D-Glucose 6-phosphate + NADP+ <=> D-Glucono-1,5-lactone 6-phosphate + NADPH + H+ (R02736, EC 1.1.1.363, 1.1.1.49). Catalysed by glucose-6-phosphate 1-dehydrogenase: zwf (CFBP5875_01215). Alternatively: beta-D-Glucose 6-phosphate + NAD+ <=> D-Glucono-1,5-lactone 6-phosphate + NADH + H+ (R10907, EC 1.1.1.363). Catalysed by glucose-6-phosphate 1-dehydrogenase: zwf.
Step 2: D-Glucono-1,5-lactone 6-phosphate => 6-Phospho-D-gluconate. D-Glucono-1,5-lactone 6-phosphate + H2O <=> 6-Phospho-D-gluconate (R02035, EC 3.1.1.31). Catalysed by 6-phosphogluconolactonase: pgl (CFBP5875_01210).
Step 3: 6-Phospho-D-gluconate => D-Ribulose 5-phosphate. 6-Phospho-D-gluconate + NADP+ <=> D-Ribulose 5-phosphate + CO2 + NADPH + H+ (R01528, EC 1.1.1.44). Catalysed by 6-phosphogluconate dehydrogenase: gndA (CFBP5875_06010). Alternatively: 6-Phospho-D-gluconate + NAD+ <=> D-Ribulose 5-phosphate + CO2 + NADH + H+ (R10221, EC 1.1.1.343). Catalysed by 6-phosphogluconate dehydrogenase: gndA.
Step 4: D-Ribulose 5-phosphate <=> D-Xylulose 5-phosphate (R01529, EC 5.1.3.1). Catalysed by ribulose-phosphate 3-epimerase: CFBP5875_07805.
Step 5: From the product of step 3: D-Ribulose 5-phosphate <=> D-Ribose 5-phosphate. D-Ribose 5-phosphate <=> D-Ribulose 5-phosphate (R01056, EC 5.3.1.6). Catalysed by ribose 5-phosphate isomerase A: rpiA (CFBP5875_06690).
Step 6: D-Ribose 5-phosphate + D-Xylulose 5-phosphate <=> Sedoheptulose 7-phosphate + D-Glyceraldehyde 3-phosphate. Sedoheptulose 7-phosphate + D-Glyceraldehyde 3-phosphate <=> D-Ribose 5-phosphate + D-Xylulose 5-phosphate (R01641, EC 2.2.1.1). Catalysed by transketolase: tkt (CFBP5875_17285).
Step 7: Sedoheptulose 7-phosphate + D-Glyceraldehyde 3-phosphate <=> D-Erythrose 4-phosphate + D-Fructose 6-phosphate (R08575, EC 2.2.1.2). Catalysed by transaldolase: tal (CFBP5875_15350).
Step 8: D-Erythrose 4-phosphate + D-Xylulose 5-phosphate <=> D-Fructose 6-phosphate + D-Glyceraldehyde 3-phosphate. D-Fructose 6-phosphate + D-Glyceraldehyde 3-phosphate <=> D-Erythrose 4-phosphate + D-Xylulose 5-phosphate (R01067, EC 2.2.1.1). Catalysed by transketolase: tkt.
Step 9: D-Fructose 6-phosphate <=> alpha-D-Glucose 6-phosphate. alpha-D-Glucose 6-phosphate <=> D-Fructose 6-phosphate (R13199, EC 5.3.1.9). Catalysed by glucose-6-phosphate isomerase: CFBP5875_00435.
Step 10: alpha-D-Glucose 6-phosphate <=> beta-D-Glucose 6-phosphate (R02739, EC 5.3.1.9). Catalysed by glucose-6-phosphate isomerase: CFBP5875_00435.

Citrate cycle (TCA cycle, Krebs cycle) (module M00009, complete in this genome)
Step 1: Acetyl-CoA + Oxaloacetate <=> Citrate. Citrate + CoA <=> Acetyl-CoA + H2O + Oxaloacetate (R00351, EC 2.3.3.1). Catalysed by citrate synthase: gltA (CFBP5875_05830).
Step 2: Citrate => Isocitrate. Citrate <=> cis-Aconitate + H2O (R01325, EC 4.2.1.3). Catalysed by aconitate hydratase: acnA (CFBP5875_11845); aconitate hydratase 2 / 2-methylisocitrate dehydratase: CFBP5875_14255. Then: Isocitrate <=> cis-Aconitate + H2O (R01900, EC 4.2.1.3). Catalysed by aconitate hydratase: acnA; aconitate hydratase 2 / 2-methylisocitrate dehydratase: CFBP5875_14255. Alternatively: Citrate <=> Isocitrate (R01324, EC 4.2.1.3). Catalysed by aconitate hydratase: acnA; aconitate hydratase 2 / 2-methylisocitrate dehydratase: CFBP5875_14255.
Step 3: Isocitrate => 2-Oxoglutarate. Isocitrate + NADP+ <=> Oxalosuccinate + NADPH + H+ (R01899, EC 1.1.1.42). Catalysed by isocitrate dehydrogenase: CFBP5875_07960. Then: Oxalosuccinate <=> 2-Oxoglutarate + CO2 (R00268, EC 1.1.1.42). Catalysed by isocitrate dehydrogenase: CFBP5875_07960. Alternatively: Isocitrate + NADP+ <=> 2-Oxoglutarate + CO2 + NADPH + H+ (R00267, EC 1.1.1.42). Catalysed by isocitrate dehydrogenase: CFBP5875_07960.
Step 4: 2-Oxoglutarate + Enzyme N6-(lipoyl)lysine => [Dihydrolipoyllysine-residue succinyltransferase] S-succinyldihydrolipoyllysine. 2-Oxoglutarate + Thiamin diphosphate <=> 3-Carboxy-1-hydroxypropyl-ThPP + CO2 (R00621, EC 1.2.4.2). Catalysed by 2-oxoglutarate dehydrogenase E1 component: CFBP5875_11595. Then: 3-Carboxy-1-hydroxypropyl-ThPP + Enzyme N6-(lipoyl)lysine <=> [Dihydrolipoyllysine-residue succinyltransferase] S-succinyldihydrolipoyllysine + Thiamin diphosphate (R03316, EC 1.2.4.2). Catalysed by 2-oxoglutarate dehydrogenase E1 component: CFBP5875_11595. Alternatively: 2-Oxoglutarate + Enzyme N6-(lipoyl)lysine <=> [Dihydrolipoyllysine-residue succinyltransferase] S-succinyldihydrolipoyllysine + CO2 (R01700, EC 1.2.4.2). Catalysed by 2-oxoglutarate dehydrogenase E1 component: CFBP5875_11595.
Step 5: [Dihydrolipoyllysine-residue succinyltransferase] S-succinyldihydrolipoyllysine => Succinyl-CoA + Enzyme N6-(dihydrolipoyl)lysine. Succinyl-CoA + Enzyme N6-(dihydrolipoyl)lysine <=> CoA + [Dihydrolipoyllysine-residue succinyltransferase] S-succinyldihydrolipoyllysine (R02570, EC 2.3.1.61). Catalysed by 2-oxoglutarate dehydrogenase E2 component (dihydrolipoamide succinyltransferase): odhB (CFBP5875_11590).
Step 6: Enzyme N6-(dihydrolipoyl)lysine => Enzyme N6-(lipoyl)lysine. Enzyme N6-(dihydrolipoyl)lysine + NAD+ <=> Enzyme N6-(lipoyl)lysine + NADH + H+ (R07618, EC 1.8.1.4). Catalysed by dihydrolipoyl dehydrogenase: lpdA (CFBP5875_05890), CFBP5875_11575.
Step 7: Succinyl-CoA <=> Succinate. ATP + Succinate + CoA <=> ADP + Orthophosphate + Succinyl-CoA (R00405, EC 6.2.1.5). Catalysed by succinyl-CoA synthetase alpha subunit: sucD (CFBP5875_11600); succinyl-CoA synthetase beta subunit: sucC (CFBP5875_11605). Alternatively: Succinyl-CoA + Acetate <=> Acetyl-CoA + Succinate (R10343, EC 2.8.3.18). Catalysed by succinyl-CoA:acetate CoA-transferase: CFBP5875_00390.
Step 8: Succinate <=> Fumarate. Quinone + Succinate <=> Hydroquinone + Fumarate (R02164, EC 1.3.5.1). Catalysed by succinate dehydrogenase flavoprotein subunit: CFBP5875_11630; succinate dehydrogenase iron-sulfur subunit: CFBP5875_11625; succinate dehydrogenase cytochrome b subunit: sdhC (CFBP5875_11640); succinate dehydrogenase membrane anchor subunit: sdhD (CFBP5875_11635).
Step 9: Fumarate <=> (S)-Malate. (S)-Malate <=> Fumarate + H2O (R01082, EC 4.2.1.2). Catalysed by fumarate hydratase, class II: fumC (CFBP5875_06710).
Step 10: (S)-Malate => Oxaloacetate. (S)-Malate + NAD+ <=> Oxaloacetate + NADH + H+ (R00342, EC 1.1.1.37). Catalysed by malate dehydrogenase: mdh (CFBP5875_11610). Alternatively: (S)-Malate + Quinone <=> Oxaloacetate + Hydroquinone (R00361, EC 1.1.5.4). Catalysed by malate dehydrogenase (quinone): mqo (CFBP5875_02590).

Glycolysis, core module involving three-carbon compounds (module M00002, complete in this genome)
Step 1: Glycerone phosphate <=> D-Glyceraldehyde 3-phosphate. D-Glyceraldehyde 3-phosphate <=> Glycerone phosphate (R01015, EC 5.3.1.1). Catalysed by triosephosphate isomerase (TIM): CFBP5875_06725.
Step 2: D-Glyceraldehyde 3-phosphate <=> 3-Phospho-D-glyceroyl phosphate. D-Glyceraldehyde 3-phosphate + Orthophosphate + NAD+ <=> 3-Phospho-D-glyceroyl phosphate + NADH + H+ (R01061, EC 1.2.1.12). Catalysed by glyceraldehyde 3-phosphate dehydrogenase (phosphorylating): gap (CFBP5875_17290).
Step 3: 3-Phospho-D-glyceroyl phosphate <=> 3-Phospho-D-glycerate. ATP + 3-Phospho-D-glycerate <=> ADP + 3-Phospho-D-glyceroyl phosphate (R01512, EC 2.7.2.3). Catalysed by phosphoglycerate kinase: CFBP5875_17300.
Step 4: 3-Phospho-D-glycerate <=> 2-Phospho-D-glycerate. 2-Phospho-D-glycerate <=> 3-Phospho-D-glycerate (R01518, EC 5.4.2.11, 5.4.2.12). Catalysed by 2,3-bisphosphoglycerate-independent phosphoglycerate mutase: CFBP5875_16305; 2,3-bisphosphoglycerate-dependent phosphoglycerate mutase: CFBP5875_10120.
Step 5: 2-Phospho-D-glycerate <=> Phosphoenolpyruvate. 2-Phospho-D-glycerate <=> Phosphoenolpyruvate + H2O (R00658, EC 4.2.1.11). Catalysed by enolase 1/2/3: CFBP5875_05860.
Step 6: Phosphoenolpyruvate => Pyruvate. ATP + Pyruvate <=> ADP + Phosphoenolpyruvate (R00200, EC 2.7.1.40). Catalysed by pyruvate kinase: pyk (CFBP5875_17420).

Glyoxylate cycle (module M00012, complete in this genome)
Step 1: Acetyl-CoA + Oxaloacetate <=> Citrate. Reaction R00351 (gltA), as in step 1 of module M00009.
Step 2: Citrate => cis-Aconitate. Reaction R01325 (acnA, CFBP5875_14255), as in step 2 of module M00009.
Step 3: cis-Aconitate => Isocitrate. Reaction R01900 (acnA, CFBP5875_14255), as in step 2 of module M00009.
Step 4: Isocitrate => Glyoxylate. Isocitrate <=> Succinate + Glyoxylate (R00479, EC 4.1.3.1). Catalysed by isocitrate/methylisocitrate lyase: aceA (CFBP5875_01250).
Step 5: Acetyl-CoA + Glyoxylate <=> (S)-Malate. (S)-Malate + CoA <=> Acetyl-CoA + H2O + Glyoxylate (R00472, EC 2.3.3.9). Catalysed by malate synthase: CFBP5875_12830.
Step 6: (S)-Malate <=> Oxaloacetate. Reaction R00342 (mdh), as in step 10 of module M00009.

Entner-Doudoroff pathway, glucose-6P => glyceraldehyde-3P + pyruvate (module M00008, complete in this genome)
Step 1: beta-D-Glucose 6-phosphate => D-Glucono-1,5-lactone 6-phosphate. Reaction R02736 (zwf), as in step 1 of module M00004.
Step 2: D-Glucono-1,5-lactone 6-phosphate => 6-Phospho-D-gluconate. Reaction R02035 (pgl), as in step 2 of module M00004.
Step 3: 6-Phospho-D-gluconate => 2-Dehydro-3-deoxy-6-phospho-D-gluconate. 6-Phospho-D-gluconate <=> 2-Dehydro-3-deoxy-6-phospho-D-gluconate + H2O (R02036, EC 4.2.1.12). Catalysed by phosphogluconate dehydratase: edd (CFBP5875_01205).
Step 4: 2-Dehydro-3-deoxy-6-phospho-D-gluconate <=> D-Glyceraldehyde 3-phosphate + Pyruvate (R05605, EC 4.1.2.14). Catalysed by 2-dehydro-3-deoxyphosphogluconate aldolase / (4S)-4-hydroxy-2-oxoglutarate aldolase: CFBP5875_15180.

Glycine cleavage system (module M00621, complete in this genome)
Step 1: Glycine + Lipoylprotein <=> [Protein]-S8-aminomethyldihydrolipoyllysine + CO2 (R03425, EC 1.4.4.2). Catalysed by glycine cleavage system P protein (glycine dehydrogenase): gcvP (CFBP5875_06285).
Step 2: [Protein]-S8-aminomethyldihydrolipoyllysine + Tetrahydrofolate <=> Dihydrolipoylprotein + 5,10-Methylenetetrahydrofolate + Ammonia (R04125, EC 2.1.2.10). Catalysed by glycine cleavage system T protein (aminomethyltransferase): gcvT (CFBP5875_06275).
Step 3: Dihydrolipoylprotein => Lipoylprotein. Dihydrolipoylprotein + NAD+ <=> Lipoylprotein + NADH + H+ (R03815, EC 1.8.1.4). Catalysed by dihydrolipoyl dehydrogenase: lpdA, CFBP5875_11575.
Step 4: From the substrate of step 2: Glycine + Tetrahydrofolate => Ammonia + 5,10-Methylenetetrahydrofolate. Glycine + Tetrahydrofolate + NAD+ <=> 5,10-Methylenetetrahydrofolate + Ammonia + CO2 + NADH + H+ (R01221, EC 1.4.1.27). Catalysed by glycine cleavage system P protein (glycine dehydrogenase): gcvP; dihydrolipoyl dehydrogenase: lpdA, CFBP5875_11575; glycine cleavage system T protein (aminomethyltransferase): gcvT; glycine cleavage system H protein: gcvH (CFBP5875_06280).

Serine biosynthesis, glycerate-3P => serine (module M00020, complete in this genome)
Step 1: 3-Phospho-D-glycerate => 3-Phosphonooxypyruvate. 3-Phospho-D-glycerate + NAD+ <=> 3-Phosphonooxypyruvate + NADH + H+ (R01513, EC 1.1.1.95). Catalysed by D-3-phosphoglycerate dehydrogenase / 2-oxoglutarate reductase: CFBP5875_17130, CFBP5875_18380.
Step 2: 3-Phosphonooxypyruvate => O-Phospho-L-serine. O-Phospho-L-serine + 2-Oxoglutarate <=> 3-Phosphonooxypyruvate + L-Glutamate (R04173, EC 2.6.1.52). Catalysed by phosphoserine aminotransferase: CFBP5875_17135.
Step 3: O-Phospho-L-serine => L-Serine. O-Phospho-L-serine + H2O <=> L-Serine + Orthophosphate (R00582, EC 3.1.3.3). Catalysed by phosphoserine phosphatase: serB (CFBP5875_08655).

Propanoyl-CoA metabolism, propanoyl-CoA => succinyl-CoA (module M00741, complete in this genome)
Step 1: Propanoyl-CoA => (S)-Methylmalonyl-CoA. ATP + Propanoyl-CoA + HCO3- <=> ADP + Orthophosphate + (S)-Methylmalonyl-CoA (R01859, EC 6.4.1.3). Catalysed by propionyl-CoA carboxylase alpha subunit: CFBP5875_16785; propionyl-CoA carboxylase beta subunit: CFBP5875_16800; acetyl-CoA/propionyl-CoA/long-chain acyl-CoA carboxylase, biotin carboxylase, biotin carboxyl carrier protein: CFBP5875_18750.
Step 2: (S)-Methylmalonyl-CoA => (R)-Methylmalonyl-CoA. (R)-Methylmalonyl-CoA <=> (S)-Methylmalonyl-CoA (R02765, EC 5.1.99.1). Catalysed by methylmalonyl-CoA/ethylmalonyl-CoA epimerase: mce (CFBP5875_16775).
Step 3: (R)-Methylmalonyl-CoA <=> Succinyl-CoA (R00833, EC 5.4.99.2). Catalysed by methylmalonyl-CoA mutase: scpA (CFBP5875_16780).

Cysteine biosynthesis, serine => cysteine (module M00021, complete in this genome)
Step 1: L-Serine => O-Acetyl-L-serine. L-Serine + Acetyl-CoA <=> O-Acetyl-L-serine + CoA (R00586, EC 2.3.1.30). Catalysed by serine O-acetyltransferase: cysE (CFBP5875_06495).
Step 2: O-Acetyl-L-serine + Hydrogen sulfide => L-Cysteine. O-Acetyl-L-serine + Hydrogen sulfide <=> L-Cysteine + Acetate (R00897, EC 2.5.1.47). Catalysed by cysteine synthase: CFBP5875_05000, cysK (CFBP5875_14110), CFBP5875_15680.

CAM (Crassulacean acid metabolism), light (module M00169, complete in this genome)
Step 1: (S)-Malate <=> Pyruvate + CO2. (S)-Malate + NADP+ <=> Pyruvate + CO2 + NADPH + H+ (R00216, EC 1.1.1.40). Catalysed by malate dehydrogenase (oxaloacetate-decarboxylating)(NADP+): CFBP5875_06850, CFBP5875_21215.
Step 2: Pyruvate => Phosphoenolpyruvate. ATP + Pyruvate + Orthophosphate <=> AMP + Phosphoenolpyruvate + Diphosphate (R00206, EC 2.7.9.1). Catalysed by pyruvate, orthophosphate dikinase: CFBP5875_02540.

Reductive pentose phosphate cycle (Calvin cycle) (module M00165, partly present)
Step 1: CO2 + D-Ribulose 1,5-bisphosphate => 3-Phospho-D-glycerate. Reaction R00024. No gene is listed for this step.
Step 2: 3-Phospho-D-glycerate <=> 3-Phospho-D-glyceroyl phosphate. Reaction R01512 (CFBP5875_17300), as in step 3 of module M00002.
Step 3: 3-Phospho-D-glyceroyl phosphate <=> D-Glyceraldehyde 3-phosphate. Reaction R01061 (gap), as in step 2 of module M00002.
Step 4: D-Glyceraldehyde 3-phosphate <=> Glycerone phosphate. Reaction R01015 (CFBP5875_06725), as in step 1 of module M00002.
Step 5: D-Glyceraldehyde 3-phosphate + Glycerone phosphate <=> D-Fructose 1,6-bisphosphate. D-Fructose 1,6-bisphosphate <=> Glycerone phosphate + D-Glyceraldehyde 3-phosphate (R01068, EC 4.1.2.13). Catalysed by fructose-bisphosphate aldolase, class I: CFBP5875_17305.
Step 6: D-Fructose 1,6-bisphosphate => D-Fructose 6-phosphate. Reaction R00762. No gene is listed for this step.
Step 7: D-Fructose 6-phosphate + D-Glyceraldehyde 3-phosphate <=> D-Erythrose 4-phosphate + D-Xylulose 5-phosphate. Reaction R01067 (tkt), as in step 8 of module M00004.
Step 8: D-Erythrose 4-phosphate + Glycerone phosphate => Sedoheptulose 1,7-bisphosphate. Sedoheptulose 1,7-bisphosphate <=> Glycerone phosphate + D-Erythrose 4-phosphate (R01829, EC 4.1.2.13). Catalysed by fructose-bisphosphate aldolase, class I: CFBP5875_17305.
Step 9: From the product of step 7: D-Erythrose 4-phosphate + D-Fructose 6-phosphate <=> Sedoheptulose 7-phosphate + D-Glyceraldehyde 3-phosphate. Reaction R08575 (tal), as in step 7 of module M00004.
Step 10: From the product of step 8: Sedoheptulose 1,7-bisphosphate => Sedoheptulose 7-phosphate. Reaction R01845. No gene is listed for this step.
Step 11: Sedoheptulose 7-phosphate + D-Glyceraldehyde 3-phosphate <=> D-Ribose 5-phosphate + D-Xylulose 5-phosphate. Reaction R01641 (tkt), as in step 6 of module M00004.
Step 12: D-Ribose 5-phosphate <=> D-Ribulose 5-phosphate. Reaction R01056 (rpiA), as in step 5 of module M00004.
Step 13: From the product of step 11: D-Xylulose 5-phosphate <=> D-Ribulose 5-phosphate. Reaction R01529 (CFBP5875_07805), as in step 4 of module M00004.
Step 14: D-Ribulose 5-phosphate => D-Ribulose 1,5-bisphosphate. Reaction R01523. No gene is listed for this step.

Formaldehyde assimilation, serine pathway (module M00346, partly present)
Step 1: Glycine => L-Serine. 5,10-Methylenetetrahydrofolate + Glycine + H2O <=> Tetrahydrofolate + L-Serine (R00945, EC 2.1.2.1). Catalysed by glycine hydroxymethyltransferase: CFBP5875_04800.
Step 2: L-Serine => Hydroxypyruvate. Reaction R00588. No gene is listed for this step.
Step 3: Hydroxypyruvate => D-Glycerate. D-Glycerate + NAD+ <=> Hydroxypyruvate + NADH + H+ (R01388, EC 1.1.1.29). Catalysed by glycerate dehydrogenase: CFBP5875_18355.
Step 4: D-Glycerate => 2-Phospho-D-glycerate. D-Glycerate + ATP <=> 2-Phospho-D-glycerate + ADP (R08572, EC 2.7.1.165). Catalysed by glycerate 2-kinase: CFBP5875_21885.
Step 5: 2-Phospho-D-glycerate <=> Phosphoenolpyruvate. Reaction R00658 (CFBP5875_05860), as in step 5 of module M00002.
Step 6: Phosphoenolpyruvate => Oxaloacetate. Reaction R00345. No gene is listed for this step.
Step 7: Oxaloacetate <=> (S)-Malate. Reaction R00342 (mdh), as in step 10 of module M00009.
Step 8: (S)-Malate => L-Malyl-CoA. Reaction R01256. No gene is listed for this step.
Step 9: L-Malyl-CoA <=> Glyoxylate. Reaction R00473. No gene is listed for this step.
Step 10: Glyoxylate => Glycine. Reaction R00588. No gene is listed for this step.

Further reactions
- Acetyl-CoA => Malonyl-CoA. ATP + Acetyl-CoA + HCO3- <=> ADP + Orthophosphate + Malonyl-CoA (R00742, EC 6.4.1.2). Catalysed by acetyl-CoA carboxylase, biotin carboxylase subunit: accC (CFBP5875_05540); acetyl-CoA carboxylase carboxyl transferase subunit alpha: CFBP5875_17030; acetyl-CoA carboxylase carboxyl transferase subunit beta: CFBP5875_12690; acetyl-CoA carboxylase biotin carboxyl carrier protein: CFBP5875_05545; acetyl-CoA/propionyl-CoA/long-chain acyl-CoA carboxylase, biotin carboxylase, biotin carboxyl carrier protein: CFBP5875_18750.
- 3-Hydroxypropionyl-CoA => Propenoyl-CoA. 3-Hydroxypropionyl-CoA <=> Propenoyl-CoA + H2O (R03045, EC 4.2.1.17). Catalysed by 3-hydroxyacyl-CoA dehydrogenase / enoyl-CoA hydratase / 3-hydroxybutyryl-CoA epimerase: CFBP5875_00720.
- Crotonoyl-CoA <=> (S)-3-Hydroxybutanoyl-CoA. (S)-3-Hydroxybutanoyl-CoA <=> Crotonoyl-CoA + H2O (R03026, EC 4.2.1.17). Catalysed by 3-hydroxyacyl-CoA dehydrogenase / enoyl-CoA hydratase / 3-hydroxybutyryl-CoA epimerase: CFBP5875_00720.
- (S)-3-Hydroxybutanoyl-CoA <=> Acetoacetyl-CoA. (S)-3-Hydroxybutanoyl-CoA + NAD+ <=> Acetoacetyl-CoA + NADH + H+ (R01975, EC 1.1.1.35). Catalysed by 3-hydroxyacyl-CoA dehydrogenase / enoyl-CoA hydratase / 3-hydroxybutyryl-CoA epimerase: CFBP5875_00720.
- Acetoacetyl-CoA <=> Acetyl-CoA. 2 Acetyl-CoA <=> CoA + Acetoacetyl-CoA (R00238, EC 2.3.1.9). Catalysed by acetyl-CoA C-acetyltransferase: CFBP5875_00715, CFBP5875_11065, CFBP5875_12260.
- Acetoacetyl-CoA <=> (R)-3-Hydroxybutanoyl-CoA. (R)-3-Hydroxybutanoyl-CoA + NADP+ <=> Acetoacetyl-CoA + NADPH + H+ (R01977, EC 1.1.1.36). Catalysed by acetoacetyl-CoA reductase: phbB (CFBP5875_12265).
- (2S)-Ethylmalonyl-CoA <=> (2R)-Ethylmalonyl-CoA (R09979, EC 5.1.99.1). Catalysed by methylmalonyl-CoA/ethylmalonyl-CoA epimerase: mce.
- Pyruvate => Oxaloacetate. ATP + Pyruvate + HCO3- <=> ADP + Orthophosphate + Oxaloacetate (R00344, EC 6.4.1.1). Catalysed by pyruvate carboxylase: pyc (CFBP5875_12055).
- alpha-D-Glucose => alpha-D-Glucose 6-phosphate. ATP + alpha-D-Glucose <=> ADP + alpha-D-Glucose 6-phosphate (R01786, EC 2.7.1.2). Catalysed by glucokinase: CFBP5875_13490.
- Hydrogen peroxide => Oxygen. 2 Hydrogen peroxide <=> Oxygen + 2 H2O (R00009, EC 1.11.1.6). Catalysed by catalase: CFBP5875_22800.
- Acetate => Acetyl-CoA. ATP + Acetate + CoA <=> AMP + Diphosphate + Acetyl-CoA (R00235, EC 6.2.1.1). Catalysed by acetyl-CoA synthetase: acs (CFBP5875_12140).
- 10-Formyltetrahydrofolate => 5,10-Methenyltetrahydrofolate. 5,10-Methenyltetrahydrofolate + H2O <=> 10-Formyltetrahydrofolate + H+ (R01655, EC 3.5.4.9). Catalysed by methylenetetrahydrofolate dehydrogenase (NADP+) / methenyltetrahydrofolate cyclohydrolase: CFBP5875_01160.
- 5,10-Methenyltetrahydrofolate => 5,10-Methylenetetrahydrofolate. 5,10-Methylenetetrahydrofolate + NADP+ <=> 5,10-Methenyltetrahydrofolate + NADPH (R01220, EC 1.5.1.5). Catalysed by methylenetetrahydrofolate dehydrogenase (NADP+) / methenyltetrahydrofolate cyclohydrolase: CFBP5875_01160.
- 5,10-Methylenetetrahydrofolate => 5-Methyltetrahydrofolate. 5-Methyltetrahydrofolate + NAD+ <=> 5,10-Methylenetetrahydrofolate + NADH + H+ (R07168, EC 1.5.1.54). Catalysed by methylenetetrahydrofolate reductase (NADH): CFBP5875_07420, metF (CFBP5875_09025).
- Propanoyl-CoA => Propenoyl-CoA. Electron-transferring flavoprotein + Propanoyl-CoA <=> Reduced electron-transferring flavoprotein + Propenoyl-CoA (R04432, EC 1.3.8.1). Catalysed by butyryl-CoA dehydrogenase: CFBP5875_16330.
- 3-Oxopropanoate => Acetyl-CoA. 3-Oxopropanoate + CoA + NAD+ <=> Acetyl-CoA + CO2 + NADH + H+ (R00705, EC 1.2.1.18, 1.2.1.27). Catalysed by malonate-semialdehyde dehydrogenase (acetylating) / methylmalonate-semialdehyde dehydrogenase: CFBP5875_13580.
- 3-Oxopropanoate => Acetyl-CoA. 3-Oxopropanoate + CoA + NADP+ <=> Acetyl-CoA + CO2 + NADPH + H+ (R00706, EC 1.2.1.18). Catalysed by malonate-semialdehyde dehydrogenase (acetylating) / methylmalonate-semialdehyde dehydrogenase: CFBP5875_13580.
- 2-Dehydro-3-deoxy-D-gluconate => 2-Dehydro-3-deoxy-6-phospho-D-gluconate. ATP + 2-Dehydro-3-deoxy-D-gluconate <=> ADP + 2-Dehydro-3-deoxy-6-phospho-D-gluconate (R01541, EC 2.7.1.45). Catalysed by 2-dehydro-3-deoxygluconokinase: CFBP5875_09890.
- Oxaloacetate => Phosphoenolpyruvate. ATP + Oxaloacetate <=> ADP + Phosphoenolpyruvate + CO2 (R00341, EC 4.1.1.49). Catalysed by phosphoenolpyruvate carboxykinase (ATP): CFBP5875_12765.
- D-Ribose 5-phosphate <=> 5-Phospho-alpha-D-ribose 1-diphosphate. ATP + D-Ribose 5-phosphate <=> AMP + 5-Phospho-alpha-D-ribose 1-diphosphate (R01049, EC 2.7.6.1). Catalysed by ribose-phosphate pyrophosphokinase: CFBP5875_02130, CFBP5875_09480.
- (Z)-But-2-ene-1,2,3-tricarboxylate <=> (2S,3R)-3-Hydroxybutane-1,2,3-tricarboxylate. (2S,3R)-3-Hydroxybutane-1,2,3-tricarboxylate <=> (Z)-But-2-ene-1,2,3-tricarboxylate + H2O (R04425, EC 4.2.1.99). Catalysed by aconitate hydratase 2 / 2-methylisocitrate dehydratase: CFBP5875_14255; aconitate hydratase A / 2-methylisocitrate dehydratase: acnA.
- Pyruvate => Acetyl-CoA. Pyruvate + CoA + NAD+ <=> Acetyl-CoA + CO2 + NADH + H+ (R00209, EC 1.2.1.104). Catalysed by pyruvate dehydrogenase E1 component subunit alpha: pdhA (CFBP5875_05870); pyruvate dehydrogenase E1 component subunit beta: CFBP5875_05875; dihydrolipoyl dehydrogenase: lpdA, CFBP5875_11575; pyruvate dehydrogenase E2 component (dihydrolipoyllysine-residue acetyltransferase): CFBP5875_05880.
- Succinate semialdehyde <=> 4-Hydroxybutanoic acid. 4-Hydroxybutanoic acid + NAD+ <=> Succinate semialdehyde + NADH + H+ (R01644, EC 1.1.1.61). Catalysed by 4-hydroxybutyrate dehydrogenase: CFBP5875_23470.
- Butanoyl-CoA => Crotonoyl-CoA. Butanoyl-CoA + FAD <=> FADH2 + Crotonoyl-CoA (R01175, EC 1.3.8.1). Catalysed by butyryl-CoA dehydrogenase: CFBP5875_16330.
- (S)-3-Hydroxybutanoyl-CoA <=> Acetoacetyl-CoA. (S)-3-Hydroxybutanoyl-CoA + NADP+ <=> Acetoacetyl-CoA + NADPH + H+ (R01976, EC 1.1.1.157). Catalysed by 3-hydroxybutyryl-CoA dehydrogenase: CFBP5875_16855.
- 2-Oxoglutarate => Succinyl-CoA. 2-Oxoglutarate + CoA + NAD+ <=> Succinyl-CoA + CO2 + NADH + H+ (R08549, EC 1.2.1.105). Catalysed by 2-oxoglutarate dehydrogenase E1 component: CFBP5875_11595; dihydrolipoyl dehydrogenase: lpdA, CFBP5875_11575; 2-oxoglutarate dehydrogenase E2 component (dihydrolipoamide succinyltransferase): odhB.
- alpha-D-Glucose 6-phosphate <=> beta-D-Fructose 6-phosphate (R02740, EC 5.3.1.9). Catalysed by glucose-6-phosphate isomerase: CFBP5875_00435.
- L-Serine => Ammonia + Pyruvate. L-Serine <=> Pyruvate + Ammonia (R00220, EC 4.3.1.17, 4.3.1.19). Catalysed by L-serine dehydratase: CFBP5875_07390; threonine dehydratase: ilvA (CFBP5875_04940), CFBP5875_12090, eutB (CFBP5875_19360).
- Formate => CO2. Formate + NAD+ <=> H+ + CO2 + NADH (R00519, EC 1.17.1.9). Catalysed by formate dehydrogenase major subunit: CFBP5875_22655; formate dehydrogenase iron-sulfur subunit: CFBP5875_22650; formate dehydrogenase subunit delta: CFBP5875_22660; formate dehydrogenase subunit gamma: CFBP5875_22645.
- D-Gluconic acid => 6-Phospho-D-gluconate. ATP + D-Gluconic acid <=> ADP + 6-Phospho-D-gluconate (R01737, EC 2.7.1.12). Catalysed by gluconokinase: CFBP5875_13540.
- Formaldehyde => Formate. S-Formylglutathione + H2O <=> Formate + Glutathione (R00527, EC 3.1.2.12). Catalysed by S-formylglutathione hydrolase: fghA (CFBP5875_06220).
- Formaldehyde => Formate. Formaldehyde + NAD+ + H2O <=> Formate + NADH + H+ (R00604, EC 1.2.1.46). Catalysed by glutathione-independent formaldehyde dehydrogenase: fdhA (CFBP5875_06475).
- Formaldehyde => Formate. S-(Hydroxymethyl)glutathione + NAD+ <=> S-Formylglutathione + NADH + H+ (R06983, EC 1.1.1.284). Catalysed by S-(hydroxymethyl)glutathione dehydrogenase / alcohol dehydrogenase: CFBP5875_06955.
- D-Glucono-1,5-lactone => D-Gluconic acid. D-Glucono-1,5-lactone + H2O <=> D-Gluconic acid (R01519, EC 3.1.1.17). Catalysed by gluconolactonase: CFBP5875_19650.

Modules complete in this genome
- Serine biosynthesis, glycerate-3P => serine (M00020)
- Cysteine biosynthesis, serine => cysteine (M00021)
- Citrate cycle, first carbon oxidation, oxaloacetate => 2-oxoglutarate (M00010)
- Citrate cycle, second carbon oxidation, 2-oxoglutarate => oxaloacetate (M00011)
- Glyoxylate cycle (M00012)
- Glycolysis, core module involving three-carbon compounds (M00002)
- Pentose phosphate pathway (Pentose phosphate cycle) (M00004)
- PRPP biosynthesis, ribose-5P => PRPP (M00005)
- Pentose phosphate pathway, oxidative phase, glucose-6P => ribulose-5P (M00006)
- Pentose phosphate pathway, non-oxidative phase, fructose-6P => ribose-5P (M00007)
- Entner-Doudoroff pathway, glucose-6P => glyceraldehyde-3P + pyruvate (M00008)
- Citrate cycle (TCA cycle, Krebs cycle) (M00009)
- Propanoyl-CoA metabolism, propanoyl-CoA => succinyl-CoA (M00741)
- Glycine cleavage system (M00621)
- Pyruvate oxidation, pyruvate => acetyl-CoA (M00307)
- CAM (Crassulacean acid metabolism), light (M00169)
